Transport, extracellular in an organism or community that the file does not name
Subsystem of SRR22360817_bin.11 (ParkinsonLab/Chicken_microbiome), a genome-scale metabolic model of an organism or community that the file does not name. It holds 16 reactions and 3 genes.
The model file names no subsystems; reactions are grouped by the subsystem or pathway that their identifiers have in BiGG, VMH, KEGG or MetaCyc, so a group may be only a fragment of its pathway.

1. K(+)-importing ATPase, EC 3.6.3.10, 3.6.3.12, 7.2.2.d
   ATP [cytosol] + H2O [cytosol] + K+ [extracellular space] → ADP [cytosol] + H+ [cytosol] + Phosphate [cytosol] + K+ [cytosol]
   Genes: k141_174992_3384_841 or k141_175980_442_3024 or k141_80046_4729_2141
   MetaNetX MNXR100657

2. H+/K+ gastric/non-gastric P-ATPase and ABC ATPase
   ATP [cytosol] + H2O [cytosol] + K+ [extracellular space] → ADP [cytosol] + Phosphate [cytosol] + H+ [extracellular space] + K+ [cytosol]
   Genes: k141_174992_3384_841 or k141_175980_442_3024 or k141_80046_4729_2141
   MetaNetX MNXR100657

3. H2Ot5
   H2O [extracellular space] ⇌ H2O [cytosol]
   MetaNetX MNXR98641

4. Ammonia transport via diffusion
   NH3 [extracellular space] ⇌ NH3 [cytosol]
   MetaNetX MNXR101950

5. CO2 transporter via diffusion
   CO2 [extracellular space] ⇌ CO2 [cytosol]
   MetaNetX MNXR96810

6. O2 transport via diffusion
   O2 [extracellular space] ⇌ O2 [cytosol]
   MetaNetX MNXR102090

7. Urea transport via facilitate diffusion
   Urea [extracellular space] ⇌ Urea [cytosol]
   MetaNetX MNXR105156

8. ethanol transport via diffusion (extracellular to periplasm)
   Ethanol [cytosol] ⇌ Ethanol [extracellular space]
   MetaNetX MNXR97980

9. hydrogen peroxide transport via diffusion (external)
   H2O2 [cytosol] ⇌ H2O2 [extracellular space]
   MetaNetX MNXR98640

10. h2s transport (periplasm)
   H+ [cytosol] + H2S [cytosol] ⇌ H+ [extracellular space] + H2S [extracellular space]
   MetaNetX MNXR100494

11. CO transporter via diffusion
   H+ [extracellular space] + CO [cytosol] ⇌ H+ [cytosol] + CO [extracellular space]
   MetaNetX MNXR96863

12. Methanol diffusion
   Methanol [extracellular space] ⇌ Methanol [cytosol]
   MetaNetX MNXR101464

13. choline transport via proton symport (periplasm)
   H+ [extracellular space] + Choline [extracellular space] ⇌ H+ [cytosol] + Choline [cytosol]
   MetaNetX MNXR96692

14. Transport of Fe2+
   H+ [extracellular space] + Fe2+ [extracellular space] ⇌ H+ [cytosol] + Fe2+ [cytosol]
   MetaNetX MNXR99501

15. maltose transport in via proton symport
   H+ [extracellular space] + Maltose [extracellular space] ⇌ H+ [cytosol] + Maltose [cytosol]
   MetaNetX MNXR101365

16. L-cysteine reversible transport via proton symport
   H+ [extracellular space] + L-Cysteine [extracellular space] ⇌ H+ [cytosol] + L-Cysteine [cytosol]
   MetaNetX MNXR97027